One subsystem of Lactobacillus spicheri DSM 15429 (Tjmoutinho/Lactobacillus), a genome-scale metabolic model of Levilactobacillus spicheri DSM 15429: 21 reactions and 28 genes.
The model file names no subsystems; reactions are grouped by the subsystem or pathway that their identifiers have in BiGG, VMH, KEGG or MetaCyc, so a group may be only a fragment of its pathway.

1. ITP:oxaloacetate carboxy-lyase (adding ITP; phosphoenolpyruvate-forming), EC 4.1.1.32
   Oxaloacetate + ITP <=> CO2 + Phosphoenolpyruvate + IDP  (cytosol)
   Genes: 1423805_._4_._peg_._616

2. ATP:pyruvate 2-O-phosphotransferase, EC 2.7.1.40
   ATP + Pyruvate <=> ADP + Phosphoenolpyruvate + H+  (cytosol)
   Genes: 1423805_._4_._peg_._2302

3. 2-phospho-D-glycerate hydro-lyase (phosphoenolpyruvate-forming), EC 4.2.1.11
   2-Phospho-D-glycerate <=> H2O + Phosphoenolpyruvate  (cytosol)
   Genes: 1423805_._4_._peg_._1515

4. Salicin 6-phosphate glucohydrolase, EC 3.2.1.86
   H2O + Salicin-6P => beta-D-Glucose 6-phosphate + Saligenin  (cytosol)
   Genes: 1423805_._4_._peg_._1862 or 1423805_._4_._peg_._1862

5. beta-D-Glucose 6-phosphate ketol-isomerase, EC 5.3.1.9
   beta-D-Glucose 6-phosphate <=> D-fructose-6-phosphate  (cytosol)
   Genes: 1423805_._4_._peg_._1451

6. ATP:beta-D-glucose 6-phosphotransferase, EC 2.7.1.1, 2.7.1.2
   ATP + beta-D-Glucose <=> ADP + H+ + beta-D-Glucose 6-phosphate  (cytosol)
   Genes: 1423805_._4_._peg_._644

7. alpha-D-Glucose 6-phosphate ketol-isomerase, EC 5.1.3.15, 5.3.1.9
   D-glucose-6-phosphate <=> beta-D-Glucose 6-phosphate  (cytosol)
   Genes: 1423805_._4_._peg_._1451

8. D-Glyceraldehyde-3-phosphate:NAD+ oxidoreductase(phosphorylating), EC 1.2.1.12, 1.2.1.59
   NAD + Phosphate + Glyceraldehyde3-phosphate <=> NADH + H+ + 1,3-Bisphospho-D-glycerate  (cytosol)
   Genes: 1423805_._4_._peg_._1521

9. ATP:3-phospho-D-glycerate 1-phosphotransferase, EC 2.7.2.3
   ATP + 3-Phosphoglycerate <=> ADP + 1,3-Bisphospho-D-glycerate  (cytosol)
   Genes: 1423805_._4_._peg_._1520

10. GTP:oxaloacetate carboxy-lyase (adding GTP;phosphoenolpyruvate-forming), EC 4.1.1.32
   Oxaloacetate + GTP => CO2 + GDP + Phosphoenolpyruvate  (cytosol)
   Genes: 1423805_._4_._peg_._616

11. (S)-Lactate:NAD+ oxidoreductase, EC 1.1.1.27
   NAD + L-Lactate <=> NADH + Pyruvate + H+  (cytosol)
   Genes: (1423805_._4_._peg_._2559 or 1423805_._4_._peg_._990) or (1423805_._4_._peg_._2559 or 1423805_._4_._peg_._990)

12. pyruvate:thiamin diphosphate acetaldehydetransferase (decarboxylating), EC 1.2.4.1, 2.2.1.6, 4.1.1.1
   Pyruvate + TPP + H+ => CO2 + 2-Hydroxyethyl-ThPP  (cytosol)
   Genes: 1423805_._4_._peg_._2020 and 1423805_._4_._peg_._2021

13. 2-(alpha-Hydroxyethyl)thiamine diphosphate:lipoamide, EC 1.2.4.1
   Lipoamide + 2-Hydroxyethyl-ThPP <=> TPP + S-Acetyldihydrolipoamide  (cytosol)
   Genes: 1423805_._4_._peg_._2020 and 1423805_._4_._peg_._2021

14. acetyl-CoA:enzyme N6-(dihydrolipoyl)lysine S-acetyltransferase, EC 2.3.1.12
   Acetyl-CoA + Dihydrolipoamide <=> CoA + S-Acetyldihydrolipoamide  (cytosol)
   Genes: 1423805_._4_._peg_._2019

15. D-glyceraldehyde-3-phosphate aldose-ketose-isomerase, EC 5.3.1.1
   Glyceraldehyde3-phosphate <=> Glycerone-phosphate  (cytosol)
   Genes: 1423805_._4_._peg_._1516

16. D-Glucose-1-phosphate:D-glucose-1-phosphate 6-phosphotransferase, EC 2.7.1.41
   2 H+ + 2 Glucose-1-phosphate <=> D-Glucose + alpha-D-glucose-1,6-biphosphate  (cytosol)
   Genes: 1423805_._4_._peg_._2467

17. D-glucose 1-epimerase, EC 5.1.3.3
   D-Glucose <=> beta-D-Glucose  (cytosol)
   Genes: 1423805_._4_._peg_._1391 or 1423805_._4_._peg_._393

18. Arbutin 6-phosphate glucohydrolase, EC 3.2.1.86
   H2O + Arbutin-6P => Quinol + beta-D-Glucose 6-phosphate  (cytosol)
   Genes: 1423805_._4_._peg_._1862 or 1423805_._4_._peg_._1862

19. 2-Phospho-D-glycerate 2,3-phosphomutase, EC 5.4.2.1, 5.4.2.11, 5.4.2.12
   2-Phospho-D-glycerate <=> 3-Phosphoglycerate  (cytosol)
   Genes: 1423805_._4_._peg_._1625 or 1423805_._4_._peg_._490

20. Ethanol:NAD+ oxidoreductase, EC 1.1.1.1, 1.1.1.71
   NAD + Ethanol <=> NADH + H+ + Acetaldehyde  (cytosol)
   Genes: (1423805_._4_._peg_._1211 or 1423805_._4_._peg_._1711 or 1423805_._4_._peg_._1818 or 1423805_._4_._peg_._2414 or 1423805_._4_._peg_._2520 or 1423805_._4_._peg_._665 or 1423805_._4_._peg_._901) or (1423805_._4_._peg_._1211 or 1423805_._4_._peg_._1711 or 1423805_._4_._peg_._1818 or 1423805_._4_._peg_._2414 or 1423805_._4_._peg_._2520 or 1423805_._4_._peg_._665 or 1423805_._4_._peg_._901)

21. alpha-D-Glucose 1-phosphate 1,6-phosphomutase, EC 5.4.2.2, 5.4.2.5
   Glucose-1-phosphate <=> D-glucose-6-phosphate  (cytosol)
   Genes: 1423805_._4_._peg_._392 or 1423805_._4_._peg_._2119

Genes: 1423805_._4_._peg_._2020, 1423805_._4_._peg_._2021, 1423805_._4_._peg_._616, 1423805_._4_._peg_._2302, 1423805_._4_._peg_._1862, 1423805_._4_._peg_._1521, 1423805_._4_._peg_._1451, 1423805_._4_._peg_._2559, 1423805_._4_._peg_._990, 1423805_._4_._peg_._1516, 1423805_._4_._peg_._2019, 1423805_._4_._peg_._644, 1423805_._4_._peg_._2467, 1423805_._4_._peg_._1520, 1423805_._4_._peg_._1625, 1423805_._4_._peg_._490, 1423805_._4_._peg_._1211, 1423805_._4_._peg_._1711, 1423805_._4_._peg_._1818, 1423805_._4_._peg_._2414, 1423805_._4_._peg_._2520, 1423805_._4_._peg_._665, 1423805_._4_._peg_._901, 1423805_._4_._peg_._1515, 1423805_._4_._peg_._392, 1423805_._4_._peg_._2119, 1423805_._4_._peg_._1391, 1423805_._4_._peg_._393

Subsystem: Glycolysis / Gluconeogenesis